Pathway: Degradation of aromatic compounds - Pyricularia pennisetigena
KEGG pathway ppei01220
Organism: Pyricularia pennisetigena (Eukaryotes > Fungi > Ascomycetes > Sordariomycetes)
Derived from the reference map by orthology, which does not show that the pathway is active here.
Class: Pathway map

Microorganisms are known to be capable of degrading diverse chemical substances including man-made chemicals in the environment that are mostly aromatic compounds. This diagram illustrates combination patterns of reaction modules for biodegradation of aromatic compounds, consisting of three main types of ring dihydroxylation modules, followed by meta- or ortho-cleavage modules, together with an optional preprocessing module for converting methyl group to carboxyl group on the aromatic ring.

Reactions:
- Benzoate => 4-Hydroxybenzoate. Benzoate + [Reduced NADPH---hemoprotein reductase] + Oxygen <=> 4-Hydroxybenzoate + [Oxidized NADPH---hemoprotein reductase] + H2O (R01295, EC 1.14.14.92). Catalysed by benzoate 4-monooxygenase: PpBr36_03941.
- epsilon-Caprolactone => 6-Hydroxyhexanoic acid. epsilon-Caprolactone + H2O <=> 6-Hydroxyhexanoic acid (R03751, EC 3.1.1.17). Catalysed by gluconolactonase: PpBr36_02812, PpBr36_03970.
- 6-Hydroxyhexanoic acid => Adipate semialdehyde. 6-Hydroxyhexanoic acid + NADP+ <=> Adipate semialdehyde + NADPH + H+ (R05231, EC 1.1.1.2). Catalysed by alcohol dehydrogenase (NADP+): PpBr36_06083, PpBr36_08910, PpBr36_08917.
- 1-Hydroxymethylnaphthalene => 1-Naphthaldehyde. 1-Hydroxymethylnaphthalene + NAD+ <=> 1-Naphthaldehyde + NADH + H+ (R06917, EC 1.1.1.1). Catalysed by S-(hydroxymethyl)glutathione dehydrogenase / alcohol dehydrogenase: PpBr36_02838; alcohol dehydrogenase, propanol-preferring: PpBr36_04117, PpBr36_04344, PpBr36_09105.
- (2-Naphthyl)methanol => 2-Naphthaldehyde. (2-Naphthyl)methanol + NAD+ <=> 2-Naphthaldehyde + NADH + H+ (R06927, EC 1.1.1.1). Catalysed by S-(hydroxymethyl)glutathione dehydrogenase / alcohol dehydrogenase: PpBr36_02838; alcohol dehydrogenase, propanol-preferring: PpBr36_04117, PpBr36_04344, PpBr36_09105.
